Lysine metabolism in Salmonella enterica subsp enterica serovar Agona str 18 H 07
Subsystem of AGORA2 Salmonella enterica subsp enterica serovar Agona str 18 H 07, a genome-scale metabolic model of Salmonella enterica subsp enterica serovar Agona str 18 H 07, version 2.01. It holds 22 reactions and 24 genes.

1. 2-oxodipate:lipoamide 2-oxidoreductase(decarboxylating and acceptor-succinylating) (2OXOADOX)
   2-oxoadipate(2-) + CoA + NAD+ => CO2 + glutaryl-CoA(5-) + NADH  (cytosol)
   Genes: WP_000972961.1

2. Lysine biosynthesis AAA pathway 2/AcetylCoA to Lysine (ACCOALYS2)
   N2-Acetyl-L-aminoadipyl-delta-phosphate + NADPH => N2-Acetyl-L-aminoadipate semialdehyde + NADP+ + phosphate  (cytosol)
   Genes: WP_000799940.1 or WP_001289141.1 or SA18_RS11810
   MetaNetX MNXR22677

3. N2-(D-1-carboxylethyl)-L-lysine:NADP+ oxidoreductase (L-lysine-forming) (CELYSOR)
   H2O + Lysopine + NADP+ <=> H+ + L-lysine + NADPH + Pyruvate  (cytosol)
   Genes: WP_000412193.1 or SA18_RS20325

4. Lysine 2,3-aminomutase (EC 5.4.3.2) (LYSAM)
   L-lysine <=> (3S)-3,6-Diaminohexanoate  (cytosol)
   Genes: SA18_RS10695
   MetaNetX MNXR3345

5. lysine decarboxylase (LYSDC), EC 4.1.1.18
   H+ + L-lysine => 1,5-Diaminopentane + CO2  (cytosol)
   Genes: (WP_001278580.1 or WP_000978690.1) or SA18_RS13835 or SA18_RS27660
   MetaNetX MNXR3346

6. Cadaverine aminotranferase (DAPAT)
   1,5-Diaminopentane + 2-Oxoglutarate => L-glutamate + H2O + H+ + Piperideine  (cytosol)

7. 5-aminopentanoate:2-oxoglutarate aminotransferase (APTNAT), EC 2.6.1.48
   5-Aminopentanoate + 2-Oxoglutarate <=> L-glutamate + 5-Oxopentanoate  (cytosol)
   MetaNetX MNXR30727

8. succinyldiaminopimelate transaminase (SDPTA), EC 2.6.1.17
   2-Oxoglutarate + N-Succinyl-LL-2,6-diaminoheptanedioate <=> L-glutamate + N-Succinyl-2-L-amino-6-oxoheptanedioate  (cytosol)
   Genes: 1265644.3.2204_8.peg
   MetaNetX MNXR32377

9. glutarate-semialdehyde:NAD+ oxidoreductase (OXPTNDH), EC 1.2.1.20
   H2O + NAD+ + 5-Oxopentanoate <=> Glutarate + 2 H+ + NADH  (cytosol)
   MetaNetX MNXR4009

10. glutaryl-CoA synthetase (GLCOAS), EC 6.2.1.6
   ATP + CoA + Glutarate => ADP + glutaryl-CoA(5-) + phosphate  (cytosol)

11. Piperideine dehydrogenase (PPRDNDH), EC 1.5.1
   2 H2O + NAD+ + Piperideine => 5-Aminopentanoate + H+ + NADH  (cytosol)

12. Lysine racemase (LYSR)
   L-lysine <=> D-lysine  (cytosol)
   Genes: SA18_RS22205 or SA18_RS24995

13. D-2,6-Diaminohexanoic acid 5,6-aminomutase (DAHAM)
   D-lysine <=> 2,5-Diaminohexanoate  (cytosol)
   Genes: WP_000045270.1

14. 4-hydroxy-tetrahydrodipicolinate synthase (4HTHDS)
   L-Aspartate 4-semialdehyde + Pyruvate <=> 4-hydroxy-tetrahydrodipicolinate + H2O + H+  (cytosol)
   Genes: 1265644.3.1572.peg

15. 4-hydroxy-tetrahydrodipicolinate reductase (4HTHDR)
   4-hydroxy-tetrahydrodipicolinate + H+ + NADH <=> H2O + NAD+ + 2,3,4,5-Tetrahydrodipicolinate  (cytosol)
   Genes: 1265644.3.429.peg

16. tetrahydrodipicolinate succinylase (THDPS), EC 2.3.1.117
   H2O + Succinyl-CoA + 2,3,4,5-Tetrahydrodipicolinate => CoA + N-Succinyl-2-L-amino-6-oxoheptanedioate  (cytosol)
   Genes: 1265644.3.4605.peg
   MetaNetX MNXR5036

17. N-acetyl-L,L-diaminopimelate deacetylase (DAPDA), EC 3.5.1.47
   H2O + N6-Acetyl-LL-2,6-diaminoheptanedioate <=> LL-2,6-Diaminoheptanedioate + Acetate  (cytosol)
   Genes: 1265644.3.3944_17.peg
   MetaNetX MNXR6536

18. diaminopimelate epimerase (DAPE), EC 5.1.1.7
   LL-2,6-Diaminoheptanedioate <=> meso-2,6-Diaminoheptanedioate  (cytosol)
   Genes: SA18_RS24830 or WP_001160671.1
   MetaNetX MNXR1432

19. diaminopimelate decarboxylase (DAPDC), EC 4.1.1.20
   meso-2,6-Diaminoheptanedioate + H+ => CO2 + L-lysine  (cytosol)
   Genes: 1265644.3.2503_21.peg
   MetaNetX MNXR1430

20. HMR 6975 (HMR_6975), EC 2.1.1.43
   S-Adenosyl-L-methionine + Peptidyl-L-lysine => Protein N6-Methyl-L-Lysine + S-Adenosyl-L-homocysteine  (cytosol)
   Genes: SA18_RS23430
   Rhea 51739; KEGG R03875

21. S-Adenosyl-L-Methionine:Cytochrome-C-L-Lysine N6-Methyltransferase (HMR_6976), EC 2.1.1.43
   Protein N6-Methyl-L-Lysine + S-Adenosyl-L-methionine => Protein N6,N6-dimethyl-L-lysine + S-Adenosyl-L-homocysteine  (cytosol)
   Genes: SA18_RS23430
   Rhea 54199; KEGG R04866

22. succinyl-diaminopimelate desuccinylase (SDPDS), EC 3.5.1.18
   H2O + N-Succinyl-LL-2,6-diaminoheptanedioate => LL-2,6-Diaminoheptanedioate + Succinate  (cytosol)
   Genes: 1265644.3.1578.peg
   MetaNetX MNXR4792